One subsystem of KBase model GCF_000062885.1, a genome-scale metabolic model of Saccharopolyspora erythraea NRRL 2338: 13 reactions and 40 genes.
The model file names no subsystems; reactions are grouped by the subsystem or pathway that their identifiers have in BiGG, VMH, KEGG or MetaCyc, so a group may be only a fragment of its pathway.

- 2 H+ [cytosol] + H2 [cytosol] + Ubiquinone-8 [cytosol] -> 2 H+ [extracellular space] + Ubiquinol-8 [cytosol]. hydrogenase (ubiquinone-8: 2 protons) (EC 1.18.99.1), encoded by (SACE_RS14850 and SACE_RS14855) or (SACE_RS00680 and SACE_RS14335).
- FADH2 + Ubiquinone-8 -> FAD + H+ + Ubiquinol-8 in the cytosol. succinate dehyrdogenase, encoded by (sdhA and SACE_RS05710 and SACE_RS31675 and SACE_RS05715) or sdhC or SACE_RS31665.
- NADH + H+ + 2-Demethylmenaquinone 8 -> NAD + 2-Demethylmenaquinol 8 in the cytosol. quinone reductase (EC 1.6.5.2, 1.6.5.3), encoded by SACE_RS04220 and SACE_RS14450 and SACE_RS06945 and SACE_RS05470 and SACE_RS12280.
- NADH [cytosol] + NADP [cytosol] + 2 H+ [extracellular space] <-> NAD [cytosol] + NADPH [cytosol] + 2 H+ [cytosol]. NAD(P) transhydrogenase (EC 1.6.1.1), encoded by SACE_RS27890 and SACE_RS27885 and SACE_RS27880.
- L-Lactate + Ubiquinone-8 -> Pyruvate + Ubiquinol-8 in the cytosol. lactate oxidation (EC 1.1.2.3), encoded by SACE_RS31375 and SACE_RS12785 and SACE_RS28215 and SACE_RS20900.
- Formate [cytosol] + 3 H+ [cytosol] + Ubiquinone-8 [cytosol] -> CO2 [cytosol] + 2 H+ [extracellular space] + Ubiquinol-8 [cytosol]. formate dehydrogenase (quinone-8: 2 protons) (EC 1.2.2.1), encoded by fdh and SACE_RS17280 and SACE_RS17290.
- 2 H+ [cytosol] + Nitrate [cytosol] + Ubiquinol-8 [cytosol] -> H2O [cytosol] + 2 H+ [extracellular space] + Nitrite [cytosol] + Ubiquinone-8 [cytosol]. Nitrate reductase (Ubiquinol-8) (EC 1.7.99.4), encoded by (SACE_RS23825 and SACE_RS18420) or (narH and narJ and SACE_RS19750 and narI).
- 2 H+ [cytosol] + Nitrate [cytosol] + Menaquinol 8 [cytosol] <-> H2O [cytosol] + 2 H+ [extracellular space] + Nitrite [cytosol] + Menaquinone 8 [cytosol]. Nitrate reductase (Menaquinol-8), encoded by (SACE_RS23815 and nirB and SACE_RS18425 and SACE_RS23820) or (SACE_RS23825 and SACE_RS18420) or (narJ and SACE_RS19750 and narH and narI).
- NADH + H+ + Menaquinone 8 -> NAD + Menaquinol 8 in the cytosol. NADH dehydrogenase (menaquinone-8 & 0 protons) (EC 1.6.5.3), encoded by SACE_RS04220 and SACE_RS14450 and SACE_RS06945 and SACE_RS05470 and SACE_RS12280.
- 0.5 O2 [cytosol] + 2 H+ [cytosol] + Menaquinol 8 [cytosol] -> H2O [cytosol] + 2 H+ [extracellular space] + Menaquinone 8 [cytosol]. cytochrome oxidase bd (menaquinol-8: 2 protons), encoded by qcrB or (SACE_RS00680 and SACE_RS14335) or (qcrA and SACE_RS12075) or (cydB and SACE_RS14340) or sdhC.
- L-Lactate + Menaquinone 8 -> Pyruvate + Menaquinol 8 in the cytosol. L-Lactate dehydrogenase (menaquinone) (EC 1.1.2.3), encoded by SACE_RS31375 and SACE_RS12785 and SACE_RS28215 and SACE_RS20900.
- 2 H+ [cytosol] + H2 [cytosol] + Menaquinone 8 [cytosol] -> 2 H+ [extracellular space] + Menaquinol 8 [cytosol]. Hydrogenase (menaquinone8: 2 protons) (EC 1.18.99.1), encoded by SACE_RS14850 and SACE_RS14855.
- 2 H+ [cytosol] + H2 [cytosol] + 2-Demethylmenaquinone 8 [cytosol] -> 2 H+ [extracellular space] + 2-Demethylmenaquinol 8 [cytosol]. Hydrogenase (Demethylmenaquinone-8: 2 protons) (EC 1.18.99.1), encoded by SACE_RS14850 and SACE_RS14855.

Genes: SACE_RS14850, SACE_RS14855, SACE_RS00680, SACE_RS14335, sdhA, SACE_RS05710, SACE_RS31675, SACE_RS05715, sdhC, SACE_RS31665, SACE_RS04220, SACE_RS14450, SACE_RS06945, SACE_RS05470, SACE_RS12280, SACE_RS27890, SACE_RS27885, SACE_RS27880, SACE_RS31375, SACE_RS12785, SACE_RS28215, SACE_RS20900, fdh, SACE_RS17280, SACE_RS17290, SACE_RS23815, nirB, SACE_RS18425, SACE_RS23820, SACE_RS23825, SACE_RS18420, narJ, SACE_RS19750, narH, narI, qcrB, qcrA, SACE_RS12075, cydB, SACE_RS14340

Subsystem: Oxidative Phosphorylation